# Sulfur cycle - Pseudomonas poae
KEGG pathway ppz01320
Organism: Pseudomonas poae (Prokaryotes > Bacteria > other Gammaproteobacteria > Pseudomonas)
Projected from a reference pathway through KEGG orthologs, so not all of it need apply to this organism.
Class: Pathway map

## Assimilatory sulfate reduction, sulfate => H2S (module M00176, complete in this genome)
Step 1: Sulfate => Adenylyl sulfate. ATP + Sulfate <=> Diphosphate + Adenylyl sulfate (R00529, EC 2.7.7.4). Catalysed by bifunctional enzyme CysN/CysC: H045_00630; sulfate adenylyltransferase subunit 2: H045_00625.
Step 2: Adenylyl sulfate => 3'-Phosphoadenylyl sulfate. ATP + Adenylyl sulfate <=> ADP + 3'-Phosphoadenylyl sulfate (R00509, EC 2.7.1.25). Catalysed by bifunctional enzyme CysN/CysC: H045_00630.
Step 3: 3'-Phosphoadenylyl sulfate => Sulfite. Thioredoxin + 3'-Phosphoadenylyl sulfate <=> Thioredoxin disulfide + Sulfite + Adenosine 3',5'-bisphosphate (R02021, EC 1.8.4.8). Catalysed by phosphoadenosine phosphosulfate reductase: H045_14095.
Step 4: Sulfite => Hydrogen sulfide. Hydrogen sulfide + 3 NADP+ + 3 H2O <=> Sulfite + 3 NADPH + 3 H+ (R00858, EC 1.8.1.2). Catalysed by sulfite reductase (NADPH) flavoprotein alpha-component: H045_00855; sulfite reductase (NADPH) hemoprotein beta-component: H045_06960.

## Further reactions
* Hydrogen sulfide => L-Cysteine. O-Acetyl-L-serine + Hydrogen sulfide <=> L-Cysteine + Acetate (R00897, EC 2.5.1.47). Catalysed by cysteine synthase: H045_02025, H045_04215, H045_14020.

## Modules complete in this genome
* Cysteine biosynthesis, serine => cysteine (M00021)
* Assimilatory sulfate reduction, sulfate => H2S (M00176)
